phaeogem Ectocarpus sp3 FEMALE: methylerythritol phosphate pathway I
Organism: Ectocarpus
9 reactions and 23 genes.

- H+ + 2-C-methyl-D-erythritol 4-phosphate + CTP -> 4-(cytidine 5'-diphospho)-2-C-methyl-D-erythritol + diphosphate in the cytosol. CTP: 2-C-Methyl-D-erythritol 4-phosphate cytidylyltransferase, encoded by Ecto_sp3_F_contig16697_4473_1.
- 4-(cytidine 5'-diphospho)-2-C-methyl-D-erythritol + ATP -> H+ + 2-phospho-4-(cytidine 5'-diphospho)-2-C-methyl-D-erythritol + ADP in the cytosol. ATP: 4-(Cytidine 5'-diphospho)-2-C-methyl-D-erythritol, encoded by (predicted_Ecto_sp2_M_contig10248_222_1_vs_Ecto-sp3_F_contig10584) or (predicted_F_distichus_contig5219_13718_1_vs_Ecto-sp3_F_contig10584) or (predicted_C_linearis_contig23_5890_1_vs_Ecto-sp3_F_contig10584) or (predicted_H_elongata_contig84310_16045_1_vs_Ecto-sp3_F_contig10584) or (predicted_S_dermatodea_contig5138_12674_1_vs_Ecto-sp3_F_contig10584) or (predicted_SJ02470_vs_Ecto-sp3_F_contig10584) or (predicted_S_latissima_F_contig602_13848_1_vs_Ecto-sp3_F_contig10584) or (predicted_Ecto_sp1_M_contig2868_7728_1_vs_Ecto-sp3_F_contig10584) or (predicted_L_elsbetiae_contig11728_1504_1_vs_Ecto-sp3_F_contig10584) or (predicted_C_okamuranus_07652_vs_Ecto-sp3_F_contig10584).
- 2-phospho-4-(cytidine 5'-diphospho)-2-C-methyl-D-erythritol -> 2-C-methyl-D-erythritol-2,4-cyclodiphosphate + CMP in the cytosol. 2-Phospho-4-(cytidine 5'-diphospho)-2-C-methyl-D-erythritol, encoded by Ecto_sp3_F_contig1784_4992_1.
- 2-C-methyl-D-erythritol-2,4-cyclodiphosphate + a reduced flavodoxin -> (E)-4-hydroxy-3-methylbut-2-en-1-yl diphosphate + an oxidized flavodoxin + H2O + H+ in the cytosol. RXN-15878, encoded by Ecto_sp3_F_contig11345_1158_1.
- (E)-4-hydroxy-3-methylbut-2-en-1-yl diphosphate + 2 a reduced ferredoxin [iron-sulfur] cluster + 2 H+ -> 3-methylbut-3-en-1-yl diphosphate + 2 an oxidized ferredoxin [iron-sulfur] cluster + H2O in the cytosol. isopentenyl-diphosphate:NAD(P)+ oxidoreductase, encoded by (Ecto_sp3_F_contig706_15156_1) or (Ecto_sp3_F_contig22285_6736_1) or (Ecto_sp3_F_contig9992_18000_1).
- 3-methylbut-3-en-1-yl diphosphate <-> prenyl diphosphate in the cytosol. Isopentenyl-diphosphate delta3-delta2-isomerase, encoded by (Ecto_sp3_F_contig4646_11883_1) or (Ecto_sp3_F_contig1511_3596_1) or (Ecto_sp3_F_contig13613_2707_1).
- (E)-4-hydroxy-3-methylbut-2-en-1-yl diphosphate + 2 a reduced ferredoxin [iron-sulfur] cluster + 2 H+ -> prenyl diphosphate + 2 an oxidized ferredoxin [iron-sulfur] cluster + H2O in the cytosol. dimethyallyl diphosphate:NADP+ oxidoreductase, encoded by (Ecto_sp3_F_contig9992_18000_1) or (Ecto_sp3_F_contig22285_6736_1) or (Ecto_sp3_F_contig706_15156_1).
- 2-C-methyl-D-erythritol 4-phosphate + NADP+ <-> 1-deoxy-D-xylulose 5-phosphate + NADPH + H+ in the cytosol. 1-Deoxy-D-xylulose-5-phosphate isomeroreductase, encoded by Ecto_sp3_F_contig4878_12298_1.
- H+ + pyruvate + D-glyceraldehyde 3-phosphate -> 1-deoxy-D-xylulose 5-phosphate + CO2 in the cytosol. 1-Deoxy-D-xylulose-5-phosphate pyruvate-lyase (carboxylating), encoded by (Ecto_sp3_F_contig16885_4558_1) or (Ecto_sp3_F_contig1441_3198_1) or (Ecto_sp3_F_contig1972_5811_1).

Genes: predicted_Ecto_sp2_M_contig10248_222_1_vs_Ecto-sp3_F_contig10584, predicted_F_distichus_contig5219_13718_1_vs_Ecto-sp3_F_contig10584, predicted_C_linearis_contig23_5890_1_vs_Ecto-sp3_F_contig10584, predicted_H_elongata_contig84310_16045_1_vs_Ecto-sp3_F_contig10584, predicted_S_dermatodea_contig5138_12674_1_vs_Ecto-sp3_F_contig10584, predicted_SJ02470_vs_Ecto-sp3_F_contig10584, predicted_S_latissima_F_contig602_13848_1_vs_Ecto-sp3_F_contig10584, predicted_Ecto_sp1_M_contig2868_7728_1_vs_Ecto-sp3_F_contig10584, predicted_L_elsbetiae_contig11728_1504_1_vs_Ecto-sp3_F_contig10584, predicted_C_okamuranus_07652_vs_Ecto-sp3_F_contig10584, Ecto_sp3_F_contig16697_4473_1, Ecto_sp3_F_contig4878_12298_1, Ecto_sp3_F_contig16885_4558_1, Ecto_sp3_F_contig1441_3198_1, Ecto_sp3_F_contig1972_5811_1, Ecto_sp3_F_contig4646_11883_1, Ecto_sp3_F_contig1511_3596_1, Ecto_sp3_F_contig13613_2707_1, Ecto_sp3_F_contig706_15156_1, Ecto_sp3_F_contig22285_6736_1, Ecto_sp3_F_contig9992_18000_1, Ecto_sp3_F_contig11345_1158_1, Ecto_sp3_F_contig1784_4992_1